One carbon pool by folate in an organism or community that the file does not name
Subsystem of bin86.mdl (vicru93/Community-scale-metabolic-modelling-in-AD), a genome-scale metabolic model of an organism or community that the file does not name. It holds 8 reactions and 8 genes.
The model file names no subsystems; reactions are grouped by the subsystem or pathway that their identifiers have in BiGG, VMH, KEGG or MetaCyc, so a group may be only a fragment of its pathway.

1. 5-methyltetrahydrofolate:NADP+ oxidoreductase, EC 1.5.1.20
   NADP + 5-Methyltetrahydrofolate <-> NADPH + H+ + 5-10-Methylenetetrahydrofolate  (cytosol)
   Genes: bin86.fa_assembly.RAST.CDS.1938_mRNA and bin86.fa_assembly.RAST.CDS.1938

2. 5,10-methylenetetrahydrofolate:NADP+ oxidoreductase, EC 1.5.1.5
   NADP + 5-10-Methylenetetrahydrofolate <-> NADPH + 5-10-Methenyltetrahydrofolate  (cytosol)
   Genes: bin86.fa_assembly.RAST.CDS.1276

3. 5,10-Methenyltetrahydrofolate 5-hydrolase(decyclizing), EC 3.5.4.9
   H2O + 5-10-Methenyltetrahydrofolate <-> H+ + 10-Formyltetrahydrofolate  (cytosol)
   Genes: bin86.fa_assembly.RAST.CDS.1276

4. 5-Formiminotetrahydrofolate ammonia-lyase (cyclizing), EC 4.3.1.4
   NH3 + 5-10-Methenyltetrahydrofolate -> 2 H+ + 5-Formiminotetrahydrofolate  (cytosol)
   Genes: bin86.fa_assembly.RAST.CDS.2020

5. S-Aminomethyldihydrolipoylprotein:(6S)-tetrahydrofolate aminomethyltransferase (ammonia-forming), EC 2.1.2.10
   H2O + 5-10-Methenyltetrahydrofolate <-> H+ + 5-Formyltetrahydrofolate  (cytosol)
   Genes: bin86.fa_assembly.RAST.CDS.1904_mRNA and bin86.fa_assembly.RAST.CDS.1904

6. 5-methyltetrahydrofolate:NAD+ oxidoreductase, EC 1.5.1.20
   NAD + 5-Methyltetrahydrofolate <-> NADH + H+ + 5-10-Methylenetetrahydrofolate  (cytosol)
   Genes: bin86.fa_assembly.RAST.CDS.1938_mRNA and bin86.fa_assembly.RAST.CDS.1938

7. 5,6,7,8-Tetrahydrofolate:NADP+ oxidoreductase, EC 1.5.1.3
   NADPH + H+ + Dihydrofolate -> NADP + Tetrahydrofolate  (cytosol)

8. Formate:tetrahydrofolate ligase (ADP-forming), EC 6.3.4.3
   ATP + Formate + Tetrahydrofolate -> ADP + Phosphate + 10-Formyltetrahydrofolate  (cytosol)
   Genes: bin86.fa_assembly.RAST.CDS.648_mRNA and bin86.fa_assembly.RAST.CDS.648

Genes: bin86.fa_assembly.RAST.CDS.1938_mRNA, bin86.fa_assembly.RAST.CDS.1938, bin86.fa_assembly.RAST.CDS.1276, bin86.fa_assembly.RAST.CDS.2020, bin86.fa_assembly.RAST.CDS.648_mRNA, bin86.fa_assembly.RAST.CDS.648, bin86.fa_assembly.RAST.CDS.1904_mRNA, bin86.fa_assembly.RAST.CDS.1904